NT5052 (franciscozorrilla/melanie_screen_GEMs): Aromatic Acid Breakdown
Organism: an organism or community that the file does not name
3 reactions and 3 genes.
The model file names no subsystems; reactions are grouped by the subsystem or pathway that their identifiers have in BiGG, VMH, KEGG or MetaCyc, so a group may be only a fragment of its pathway.

1. HPA permease
   H+ [periplasm] + 3 Hydroxyphenylacetic acid [periplasm] → H+ [cytosol] + 3 Hydroxyphenylacetic acid [cytosol]
   Genes: NZ_JADNLF010000001_1_102

2. HPA monooxygenase, EC 1.14.14.9
   H+ + NADH + O2 + 3 Hydroxyphenylacetic acid → H2O + NAD+ + 3-4-Dihydroxyphenylacetate  (cytosol)
   Genes: NZ_JADNLF010000003_1_110

3. Phenylacetic acid transport via outer membrane porin
   Phenylacetic acid [extracellular space] ⇌ Phenylacetic acid [periplasm]
   Genes: NZ_JADNLF010000006_1_153

Genes: NZ_JADNLF010000001_1_102, NZ_JADNLF010000003_1_110, NZ_JADNLF010000006_1_153